Propanoate metabolism in Pyramidobacter piscolens (metagenomic species pangenome msp_0409)
Subsystem of Gut microbiome atlas model msp_0409, a genome-scale metabolic model of Pyramidobacter piscolens (metagenomic species pangenome msp_0409). It holds 9 reactions.
The model file names no subsystems; reactions are grouped by the subsystem or pathway that their identifiers have in BiGG, VMH, KEGG or MetaCyc, so a group may be only a fragment of its pathway.

reaction | equation | compartment | EC | gene rule | PMID
rxn00289: (2S,3R)-3-Hydroxybutane-1,2,3-tricarboxylate pyruvate-lyase | Methylisocitrate => Pyruvate + Succinate | cytosol | 4.1.3.30 | - | -
rxn00985: ATP:acetate phosphotransferase | ADP + Propionyl phosphate => ATP + H+ + Propionate | cytosol | 2.7.2.1, 2.7.2.15 | - | -
rxn00669: Propanoate:CoA ligase (ADP-forming) | ATP + CoA + Propionate <=> ADP + Phosphate + Propionyl-CoA | cytosol | 6.2.1.13 | - | -
rxn06691: Propanoyl-CoA:(acceptor) 2,3-oxidoreductase | Propionyl-CoA + Electron-transferring flavoprotein <=> Acrylyl-CoA + Reduced electron-transferring flavoprotein | cytosol | 1.3.99.3 | - | -
rxn02123: Lactoyl-CoA hydro-lyase | Lactoyl-CoA <=> H2O + Acrylyl-CoA | cytosol | 4.2.1.54 | - | -
rxn00990: Acetoacetyl-CoA:acetate CoA-transferase | Acetate + Acetoacetyl-CoA <=> Acetyl-CoA + Acetoacetate | cytosol | 2.8.3.8 | - | -
rxn01710: Propane-1,3-diol:NAD+ 1-oxidoreductase | NADH + H+ + Propanal => NAD + Optal | cytosol | 1.1.1.202 | - | -
rxn03060: 2-Hydroxybutane-1,2,3-tricarboxylate hydro-lyase | 2-Methylcitrate <=> H2O + cis-2-Methylaconitate | cytosol | 4.2.1.79 | - | -
rxn04794: Acetyl-CoA:formate C-acetyltransferase | CoA + 2-Oxobutyrate => Formate + Propionyl-CoA | cytosol | 2.3.1.54 | - | -